# Carbon metabolism - Rhizobium rhizogenes K84
KEGG pathway ara01200
Organism: Rhizobium rhizogenes K84 (Prokaryotes > Bacteria > Alphaproteobacteria > Rhizobium)
Genes are placed on KEGG's reference pathway by orthology. The organism may not use every step.
Class: Pathway map

[Pentose phosphate pathway (Pentose phosphate cycle) (module M00004, complete in this genome)]
1. beta-D-Glucose 6-phosphate => D-Glucono-1,5-lactone 6-phosphate. beta-D-Glucose 6-phosphate + NADP+ <=> D-Glucono-1,5-lactone 6-phosphate + NADPH + H+ (R02736, EC 1.1.1.363, 1.1.1.49). Catalysed by glucose-6-phosphate 1-dehydrogenase: zwf (Arad_0944), zwf (Arad_1403). Alternatively: beta-D-Glucose 6-phosphate + NAD+ <=> D-Glucono-1,5-lactone 6-phosphate + NADH + H+ (R10907, EC 1.1.1.363). Catalysed by glucose-6-phosphate 1-dehydrogenase: zwf.
2. D-Glucono-1,5-lactone 6-phosphate => 6-Phospho-D-gluconate. D-Glucono-1,5-lactone 6-phosphate + H2O <=> 6-Phospho-D-gluconate (R02035, EC 3.1.1.31). Catalysed by 6-phosphogluconolactonase: pgl (Arad_0943); 6-phosphogluconolactonase: Arad_9705.
3. 6-Phospho-D-gluconate => D-Ribulose 5-phosphate. 6-Phospho-D-gluconate + NADP+ <=> D-Ribulose 5-phosphate + CO2 + NADPH + H+ (R01528, EC 1.1.1.44). Catalysed by 6-phosphogluconate dehydrogenase: gnd (Arad_2442), gnd (Arad_2660). Alternatively: 6-Phospho-D-gluconate + NAD+ <=> D-Ribulose 5-phosphate + CO2 + NADH + H+ (R10221, EC 1.1.1.343). Catalysed by 6-phosphogluconate dehydrogenase: gnd.
4. D-Ribulose 5-phosphate <=> D-Xylulose 5-phosphate (R01529, EC 5.1.3.1). Catalysed by ribulose-phosphate 3-epimerase: rpe (Arad_2059), rpe (Arad_2566), rpe (Arad_9636).
5. From the product of step 3: D-Ribulose 5-phosphate <=> D-Ribose 5-phosphate. D-Ribose 5-phosphate <=> D-Ribulose 5-phosphate (R01056, EC 5.3.1.6). Catalysed by ribose 5-phosphate isomerase A: rpiA (Arad_2687).
6. D-Ribose 5-phosphate + D-Xylulose 5-phosphate <=> Sedoheptulose 7-phosphate + D-Glyceraldehyde 3-phosphate. Sedoheptulose 7-phosphate + D-Glyceraldehyde 3-phosphate <=> D-Ribose 5-phosphate + D-Xylulose 5-phosphate (R01641, EC 2.2.1.1). Catalysed by transketolase: tkt (Arad_3727), tktB (Arad_8183), tktA (Arad_8184).
7. Sedoheptulose 7-phosphate + D-Glyceraldehyde 3-phosphate <=> D-Erythrose 4-phosphate + D-Fructose 6-phosphate (R08575, EC 2.2.1.2). Catalysed by transaldolase: tal (Arad_3999).
8. D-Erythrose 4-phosphate + D-Xylulose 5-phosphate <=> D-Fructose 6-phosphate + D-Glyceraldehyde 3-phosphate. D-Fructose 6-phosphate + D-Glyceraldehyde 3-phosphate <=> D-Erythrose 4-phosphate + D-Xylulose 5-phosphate (R01067, EC 2.2.1.1). Catalysed by transketolase: tkt, tktB, tktA.
9. D-Fructose 6-phosphate <=> alpha-D-Glucose 6-phosphate. alpha-D-Glucose 6-phosphate <=> D-Fructose 6-phosphate (R13199, EC 5.3.1.9). Catalysed by glucose-6-phosphate isomerase: pgi (Arad_0744).
10. alpha-D-Glucose 6-phosphate <=> beta-D-Glucose 6-phosphate (R02739, EC 5.3.1.9). Catalysed by glucose-6-phosphate isomerase: pgi.

[Citrate cycle (TCA cycle, Krebs cycle) (module M00009, complete in this genome)]
1. Acetyl-CoA + Oxaloacetate <=> Citrate. Citrate + CoA <=> Acetyl-CoA + H2O + Oxaloacetate (R00351, EC 2.3.3.1). Catalysed by citrate synthase: gltA (Arad_2236), cisZ (Arad_2445), Arad_2446.
2. Citrate => Isocitrate. Citrate <=> cis-Aconitate + H2O (R01325, EC 4.2.1.3). Catalysed by aconitate hydratase A / 2-methylisocitrate dehydratase: acnA (Arad_4394). Then: Isocitrate <=> cis-Aconitate + H2O (R01900, EC 4.2.1.3). Catalysed by aconitate hydratase A / 2-methylisocitrate dehydratase: acnA. Alternatively: Citrate <=> Isocitrate (R01324, EC 4.2.1.3). Catalysed by aconitate hydratase A / 2-methylisocitrate dehydratase: acnA.
3. Isocitrate => 2-Oxoglutarate. Isocitrate + NADP+ <=> Oxalosuccinate + NADPH + H+ (R01899, EC 1.1.1.42). Catalysed by isocitrate dehydrogenase: Arad_2613. Then: Oxalosuccinate <=> 2-Oxoglutarate + CO2 (R00268, EC 1.1.1.42). Catalysed by isocitrate dehydrogenase: Arad_2613. Alternatively: Isocitrate + NADP+ <=> 2-Oxoglutarate + CO2 + NADPH + H+ (R00267, EC 1.1.1.42). Catalysed by isocitrate dehydrogenase: Arad_2613.
4. 2-Oxoglutarate + Enzyme N6-(lipoyl)lysine => [Dihydrolipoyllysine-residue succinyltransferase] S-succinyldihydrolipoyllysine. 2-Oxoglutarate + Thiamin diphosphate <=> 3-Carboxy-1-hydroxypropyl-ThPP + CO2 (R00621, EC 1.2.4.2). Catalysed by 2-oxoglutarate dehydrogenase E1 component: sucA (Arad_4332). Then: 3-Carboxy-1-hydroxypropyl-ThPP + Enzyme N6-(lipoyl)lysine <=> [Dihydrolipoyllysine-residue succinyltransferase] S-succinyldihydrolipoyllysine + Thiamin diphosphate (R03316, EC 1.2.4.2). Catalysed by 2-oxoglutarate dehydrogenase E1 component: sucA. Alternatively: 2-Oxoglutarate + Enzyme N6-(lipoyl)lysine <=> [Dihydrolipoyllysine-residue succinyltransferase] S-succinyldihydrolipoyllysine + CO2 (R01700, EC 1.2.4.2). Catalysed by 2-oxoglutarate dehydrogenase E1 component: sucA.
5. [Dihydrolipoyllysine-residue succinyltransferase] S-succinyldihydrolipoyllysine => Succinyl-CoA + Enzyme N6-(dihydrolipoyl)lysine. Succinyl-CoA + Enzyme N6-(dihydrolipoyl)lysine <=> CoA + [Dihydrolipoyllysine-residue succinyltransferase] S-succinyldihydrolipoyllysine (R02570, EC 2.3.1.61). Catalysed by 2-oxoglutarate dehydrogenase E2 component (dihydrolipoamide succinyltransferase): sucB (Arad_4330).
6. Enzyme N6-(dihydrolipoyl)lysine => Enzyme N6-(lipoyl)lysine. Enzyme N6-(dihydrolipoyl)lysine + NAD+ <=> Enzyme N6-(lipoyl)lysine + NADH + H+ (R07618, EC 1.8.1.4). Catalysed by dihydrolipoyl dehydrogenase: lpdA (Arad_2251), lpdA (Arad_4324).
7. Succinyl-CoA <=> Succinate. ATP + Succinate + CoA <=> ADP + Orthophosphate + Succinyl-CoA (R00405, EC 6.2.1.5). Catalysed by succinyl-CoA synthetase alpha subunit: sucD (Arad_4333); succinyl-CoA synthetase beta subunit: sucC (Arad_4336).
8. Succinate <=> Fumarate. Quinone + Succinate <=> Hydroquinone + Fumarate (R02164, EC 1.3.5.1). Catalysed by succinate dehydrogenase flavoprotein subunit: sdhA (Arad_4345); succinate dehydrogenase iron-sulfur subunit: sdhB (Arad_4342); succinate dehydrogenase cytochrome b subunit: sdhC (Arad_4348); succinate dehydrogenase membrane anchor subunit: sdhD (Arad_4346).
9. Fumarate <=> (S)-Malate. (S)-Malate <=> Fumarate + H2O (R01082, EC 4.2.1.2). Catalysed by fumarate hydratase, class I: fumB (Arad_2694); fumarate hydratase, class II: fumC (Arad_2691).
10. (S)-Malate => Oxaloacetate. (S)-Malate + NAD+ <=> Oxaloacetate + NADH + H+ (R00342, EC 1.1.1.37). Catalysed by malate dehydrogenase: mdh (Arad_4338). Alternatively: (S)-Malate + Quinone <=> Oxaloacetate + Hydroquinone (R00361, EC 1.1.5.4). Catalysed by malate dehydrogenase (quinone): Arad_0682.

[Glycolysis, core module involving three-carbon compounds (module M00002, complete in this genome)]
1. Glycerone phosphate <=> D-Glyceraldehyde 3-phosphate. D-Glyceraldehyde 3-phosphate <=> Glycerone phosphate (R01015, EC 5.3.1.1). Catalysed by triosephosphate isomerase (TIM): tpiA (Arad_2459), tpiA (Arad_8178).
2. D-Glyceraldehyde 3-phosphate <=> 3-Phospho-D-glyceroyl phosphate. D-Glyceraldehyde 3-phosphate + Orthophosphate + NAD+ <=> 3-Phospho-D-glyceroyl phosphate + NADH + H+ (R01061, EC 1.2.1.12). Catalysed by glyceraldehyde 3-phosphate dehydrogenase (phosphorylating): gap (Arad_3729).
3. 3-Phospho-D-glyceroyl phosphate <=> 3-Phospho-D-glycerate. ATP + 3-Phospho-D-glycerate <=> ADP + 3-Phospho-D-glyceroyl phosphate (R01512, EC 2.7.2.3). Catalysed by phosphoglycerate kinase: pgk (Arad_3732).
4. 3-Phospho-D-glycerate <=> 2-Phospho-D-glycerate. 2-Phospho-D-glycerate <=> 3-Phospho-D-glycerate (R01518, EC 5.4.2.11). Catalysed by 2,3-bisphosphoglycerate-dependent phosphoglycerate mutase: gpmA (Arad_0294), Arad_9475.
5. 2-Phospho-D-glycerate <=> Phosphoenolpyruvate. 2-Phospho-D-glycerate <=> Phosphoenolpyruvate + H2O (R00658, EC 4.2.1.11). Catalysed by enolase 1/2/3: eno (Arad_2243).
6. Phosphoenolpyruvate => Pyruvate. ATP + Pyruvate <=> ADP + Phosphoenolpyruvate (R00200, EC 2.7.1.40). Catalysed by pyruvate kinase: agnE2 (Arad_15026), pyk (Arad_3783).

[Glyoxylate cycle (module M00012, complete in this genome)]
1. Acetyl-CoA + Oxaloacetate <=> Citrate. Reaction R00351 (gltA, cisZ, Arad_2446), as in step 1 of module M00009.
2. Citrate => cis-Aconitate. Reaction R01325 (acnA), as in step 2 of module M00009.
3. cis-Aconitate => Isocitrate. Reaction R01900 (acnA), as in step 2 of module M00009.
4. Isocitrate => Glyoxylate. Isocitrate <=> Succinate + Glyoxylate (R00479, EC 4.1.3.1). Catalysed by isocitrate/methylisocitrate lyase: aceA (Arad_8429).
5. Acetyl-CoA + Glyoxylate <=> (S)-Malate. (S)-Malate + CoA <=> Acetyl-CoA + H2O + Glyoxylate (R00472, EC 2.3.3.9). Catalysed by malate synthase: glcB (Arad_0071).
6. (S)-Malate <=> Oxaloacetate. Reaction R00342 (mdh), as in step 10 of module M00009.

[Entner-Doudoroff pathway, glucose-6P => glyceraldehyde-3P + pyruvate (module M00008, complete in this genome)]
1. beta-D-Glucose 6-phosphate => D-Glucono-1,5-lactone 6-phosphate. Reaction R02736 (zwf), as in step 1 of module M00004.
2. D-Glucono-1,5-lactone 6-phosphate => 6-Phospho-D-gluconate. Reaction R02035 (pgl, Arad_9705), as in step 2 of module M00004.
3. 6-Phospho-D-gluconate => 2-Dehydro-3-deoxy-6-phospho-D-gluconate. 6-Phospho-D-gluconate <=> 2-Dehydro-3-deoxy-6-phospho-D-gluconate + H2O (R02036, EC 4.2.1.12). Catalysed by phosphogluconate dehydratase: edd (Arad_0942).
4. 2-Dehydro-3-deoxy-6-phospho-D-gluconate <=> D-Glyceraldehyde 3-phosphate + Pyruvate (R05605, EC 4.1.2.14). Catalysed by 2-dehydro-3-deoxyphosphogluconate aldolase / (4S)-4-hydroxy-2-oxoglutarate aldolase: eda (Arad_3917).

[Glycine cleavage system (module M00621, complete in this genome)]
1. Glycine + Lipoylprotein <=> [Protein]-S8-aminomethyldihydrolipoyllysine + CO2 (R03425, EC 1.4.4.2). Catalysed by glycine cleavage system P protein (glycine dehydrogenase): gcvP (Arad_2527).
2. [Protein]-S8-aminomethyldihydrolipoyllysine + Tetrahydrofolate <=> Dihydrolipoylprotein + 5,10-Methylenetetrahydrofolate + Ammonia (R04125, EC 2.1.2.10). Catalysed by glycine cleavage system T protein (aminomethyltransferase): gcvT (Arad_2525), Arad_8372, gcvT (Arad_8379).
3. Dihydrolipoylprotein => Lipoylprotein. Dihydrolipoylprotein + NAD+ <=> Lipoylprotein + NADH + H+ (R03815, EC 1.8.1.4). Catalysed by dihydrolipoyl dehydrogenase: lpdA.
4. From the substrate of step 2: Glycine + Tetrahydrofolate => Ammonia + 5,10-Methylenetetrahydrofolate. Glycine + Tetrahydrofolate + NAD+ <=> 5,10-Methylenetetrahydrofolate + Ammonia + CO2 + NADH + H+ (R01221, EC 1.4.1.27). Catalysed by glycine cleavage system P protein (glycine dehydrogenase): gcvP; dihydrolipoyl dehydrogenase: lpdA; glycine cleavage system T protein (aminomethyltransferase): gcvT, Arad_8372; glycine cleavage system H protein: gcvH (Arad_2526).

[Serine biosynthesis, glycerate-3P => serine (module M00020, complete in this genome)]
1. 3-Phospho-D-glycerate => 3-Phosphonooxypyruvate. 3-Phospho-D-glycerate + NAD+ <=> 3-Phosphonooxypyruvate + NADH + H+ (R01513, EC 1.1.1.95). Catalysed by D-3-phosphoglycerate dehydrogenase / 2-oxoglutarate reductase: serA (Arad_0100), serA (Arad_10005), serA (Arad_3664), serA (Arad_7972).
2. 3-Phosphonooxypyruvate => O-Phospho-L-serine. O-Phospho-L-serine + 2-Oxoglutarate <=> 3-Phosphonooxypyruvate + L-Glutamate (R04173, EC 2.6.1.52). Catalysed by phosphoserine aminotransferase: serC (Arad_3666).
3. O-Phospho-L-serine => L-Serine. O-Phospho-L-serine + H2O <=> L-Serine + Orthophosphate (R00582, EC 3.1.3.3). Catalysed by phosphoserine phosphatase: serB (Arad_2903).

[Propanoyl-CoA metabolism, propanoyl-CoA => succinyl-CoA (module M00741, complete in this genome)]
1. Propanoyl-CoA => (S)-Methylmalonyl-CoA. ATP + Propanoyl-CoA + HCO3- <=> ADP + Orthophosphate + (S)-Methylmalonyl-CoA (R01859, EC 6.4.1.3). Catalysed by propionyl-CoA carboxylase alpha subunit: Arad_2508; propionyl-CoA carboxylase beta subunit: pccB (Arad_2516); acetyl-CoA/propionyl-CoA/long-chain acyl-CoA carboxylase, biotin carboxylase, biotin carboxyl carrier protein: accCch (Arad_8585).
2. (S)-Methylmalonyl-CoA => (R)-Methylmalonyl-CoA. (R)-Methylmalonyl-CoA <=> (S)-Methylmalonyl-CoA (R02765, EC 5.1.99.1). Catalysed by methylmalonyl-CoA/ethylmalonyl-CoA epimerase: Arad_1868.
3. (R)-Methylmalonyl-CoA <=> Succinyl-CoA (R00833, EC 5.4.99.2). Catalysed by methylmalonyl-CoA mutase: bhbA (Arad_1385), bhbA (Arad_1386).

[Cysteine biosynthesis, serine => cysteine (module M00021, complete in this genome)]
1. L-Serine => O-Acetyl-L-serine. L-Serine + Acetyl-CoA <=> O-Acetyl-L-serine + CoA (R00586, EC 2.3.1.30). Catalysed by serine O-acetyltransferase: cysE (Arad_12452), cysE1 (Arad_2206), cysE2 (Arad_3906).
2. O-Acetyl-L-serine + Hydrogen sulfide => L-Cysteine. O-Acetyl-L-serine + Hydrogen sulfide <=> L-Cysteine + Acetate (R00897, EC 2.5.1.47). Catalysed by cysteine synthase: cysK1 (Arad_0552), Arad_12357, Arad_12456, cysK2 (Arad_2081).

[CAM (Crassulacean acid metabolism), light (module M00169, complete in this genome)]
1. (S)-Malate <=> Pyruvate + CO2. (S)-Malate + NADP+ <=> Pyruvate + CO2 + NADPH + H+ (R00216, EC 1.1.1.40). Catalysed by malate dehydrogenase (oxaloacetate-decarboxylating)(NADP+): pta (Arad_0638), dme (Arad_2672).
2. Pyruvate => Phosphoenolpyruvate. ATP + Pyruvate + Orthophosphate <=> AMP + Phosphoenolpyruvate + Diphosphate (R00206, EC 2.7.9.1). Catalysed by pyruvate, orthophosphate dikinase: ppdK (Arad_1288).

[Reductive pentose phosphate cycle (Calvin cycle) (module M00165, partly present)]
1. CO2 + D-Ribulose 1,5-bisphosphate => 3-Phospho-D-glycerate. Reaction R00024. No gene is listed for this step.
2. 3-Phospho-D-glycerate <=> 3-Phospho-D-glyceroyl phosphate. Reaction R01512 (pgk), as in step 3 of module M00002.
3. 3-Phospho-D-glyceroyl phosphate <=> D-Glyceraldehyde 3-phosphate. Reaction R01061 (gap), as in step 2 of module M00002.
4. D-Glyceraldehyde 3-phosphate <=> Glycerone phosphate. Reaction R01015 (tpiA), as in step 1 of module M00002.
5. D-Glyceraldehyde 3-phosphate + Glycerone phosphate <=> D-Fructose 1,6-bisphosphate. D-Fructose 1,6-bisphosphate <=> Glycerone phosphate + D-Glyceraldehyde 3-phosphate (R01068, EC 4.1.2.13). Catalysed by fructose-bisphosphate aldolase, class I: fbaB (Arad_3734); fructose-bisphosphate aldolase, class II: Arad_7471; fructose-bisphosphate aldolase, class I: Arad_8983.
6. D-Fructose 1,6-bisphosphate => D-Fructose 6-phosphate. Reaction R00762. No gene is listed for this step.
7. D-Fructose 6-phosphate + D-Glyceraldehyde 3-phosphate <=> D-Erythrose 4-phosphate + D-Xylulose 5-phosphate. Reaction R01067 (tkt, tktB, tktA), as in step 8 of module M00004.
8. D-Erythrose 4-phosphate + Glycerone phosphate => Sedoheptulose 1,7-bisphosphate. Sedoheptulose 1,7-bisphosphate <=> Glycerone phosphate + D-Erythrose 4-phosphate (R01829, EC 4.1.2.13). Catalysed by fructose-bisphosphate aldolase, class I: fbaB; fructose-bisphosphate aldolase, class II: Arad_7471; fructose-bisphosphate aldolase, class I: Arad_8983.
9. From the product of step 7: D-Erythrose 4-phosphate + D-Fructose 6-phosphate <=> Sedoheptulose 7-phosphate + D-Glyceraldehyde 3-phosphate. Reaction R08575 (tal), as in step 7 of module M00004.
10. From the product of step 8: Sedoheptulose 1,7-bisphosphate => Sedoheptulose 7-phosphate. Reaction R01845. No gene is listed for this step.
11. Sedoheptulose 7-phosphate + D-Glyceraldehyde 3-phosphate <=> D-Ribose 5-phosphate + D-Xylulose 5-phosphate. Reaction R01641 (tkt, tktB, tktA), as in step 6 of module M00004.
12. D-Ribose 5-phosphate <=> D-Ribulose 5-phosphate. Reaction R01056 (rpiA), as in step 5 of module M00004.
13. From the product of step 11: D-Xylulose 5-phosphate <=> D-Ribulose 5-phosphate. Reaction R01529 (rpe), as in step 4 of module M00004.
14. D-Ribulose 5-phosphate => D-Ribulose 1,5-bisphosphate. Reaction R01523. No gene is listed for this step.

[Further reactions]
* Acetyl-CoA => Malonyl-CoA. ATP + Acetyl-CoA + HCO3- <=> ADP + Orthophosphate + Malonyl-CoA (R00742, EC 6.4.1.2). Catalysed by acetyl-CoA carboxylase, biotin carboxylase subunit: Arad_1925, Arad_7474, Arad_7497; acetyl-CoA carboxylase carboxyl transferase subunit alpha: Arad_4239; acetyl-CoA carboxylase carboxyl transferase subunit beta: Arad_0030; acetyl-CoA carboxylase biotin carboxyl carrier protein: Arad_1927, Arad_7473, Arad_7476, Arad_7496; acetyl-CoA/propionyl-CoA/long-chain acyl-CoA carboxylase, biotin carboxylase, biotin carboxyl carrier protein: accCch.
* 3-Hydroxypropionyl-CoA => Propenoyl-CoA. 3-Hydroxypropionyl-CoA <=> Propenoyl-CoA + H2O (R03045, EC 4.2.1.17). Catalysed by 3-hydroxyacyl-CoA dehydrogenase / enoyl-CoA hydratase / 3-hydroxybutyryl-CoA epimerase: fadB2 (Arad_0816).
* Crotonoyl-CoA <=> (S)-3-Hydroxybutanoyl-CoA. (S)-3-Hydroxybutanoyl-CoA <=> Crotonoyl-CoA + H2O (R03026, EC 4.2.1.17). Catalysed by 3-hydroxyacyl-CoA dehydrogenase / enoyl-CoA hydratase / 3-hydroxybutyryl-CoA epimerase: fadB2.
* (S)-3-Hydroxybutanoyl-CoA <=> Acetoacetyl-CoA. (S)-3-Hydroxybutanoyl-CoA + NAD+ <=> Acetoacetyl-CoA + NADH + H+ (R01975, EC 1.1.1.35). Catalysed by 3-hydroxyacyl-CoA dehydrogenase / enoyl-CoA hydratase / 3-hydroxybutyryl-CoA epimerase: fadB2.
* Acetoacetyl-CoA <=> Acetyl-CoA. 2 Acetyl-CoA <=> CoA + Acetoacetyl-CoA (R00238, EC 2.3.1.9). Catalysed by acetyl-CoA C-acetyltransferase: fadA (Arad_0815), Arad_4554, phbAch (Arad_4682).
* Acetoacetyl-CoA <=> (R)-3-Hydroxybutanoyl-CoA. (R)-3-Hydroxybutanoyl-CoA + NADP+ <=> Acetoacetyl-CoA + NADPH + H+ (R01977, EC 1.1.1.36). Catalysed by acetoacetyl-CoA reductase: phbB (Arad_4680), phbB (Arad_8221).
* (2S)-Ethylmalonyl-CoA <=> (2R)-Ethylmalonyl-CoA (R09979, EC 5.1.99.1). Catalysed by methylmalonyl-CoA/ethylmalonyl-CoA epimerase: Arad_1868.
* Pyruvate => Oxaloacetate. ATP + Pyruvate + HCO3- <=> ADP + Orthophosphate + Oxaloacetate (R00344, EC 6.4.1.1). Catalysed by pyruvate carboxylase: pyc (Arad_4718).
* alpha-D-Glucose => alpha-D-Glucose 6-phosphate. ATP + alpha-D-Glucose <=> ADP + alpha-D-Glucose 6-phosphate (R01786, EC 2.7.1.2). Catalysed by glucokinase: glk (Arad_0297); glucokinase: Arad_9637.
* Hydrogen peroxide => Oxygen. 2 Hydrogen peroxide <=> Oxygen + 2 H2O (R00009, EC 1.11.1.6). Catalysed by catalase: Arad_7339.
* Glycine => L-Serine. 5,10-Methylenetetrahydrofolate + Glycine + H2O <=> Tetrahydrofolate + L-Serine (R00945, EC 2.1.2.1). Catalysed by glycine hydroxymethyltransferase: glyA (Arad_1752).
* D-Glycerate => 2-Phospho-D-glycerate. D-Glycerate + ATP <=> 2-Phospho-D-glycerate + ADP (R08572, EC 2.7.1.165). Catalysed by glycerate 2-kinase: Arad_12372, ttuD (Arad_3582), ttuD (Arad_7659).
* Acetate <=> Acetyl phosphate. ATP + Acetate <=> ADP + Acetyl phosphate (R00315, EC 2.7.2.1). Catalysed by acetate kinase: ackA (Arad_7571).
* Acetate => Acetyl-CoA. ATP + Acetate + CoA <=> AMP + Diphosphate + Acetyl-CoA (R00235, EC 6.2.1.1). Catalysed by acetyl-CoA synthetase: Arad_4164, acsA (Arad_4932).
* Formate + Tetrahydrofolate => 10-Formyltetrahydrofolate. Tetrahydrofolate + Formate + ATP <=> ADP + Orthophosphate + 10-Formyltetrahydrofolate (R00943, EC 6.3.4.3). Catalysed by formate--tetrahydrofolate ligase: fhs (Arad_3259).
* 10-Formyltetrahydrofolate => 5,10-Methenyltetrahydrofolate. 5,10-Methenyltetrahydrofolate + H2O <=> 10-Formyltetrahydrofolate + H+ (R01655, EC 3.5.4.9). Catalysed by methylenetetrahydrofolate dehydrogenase (NADP+) / methenyltetrahydrofolate cyclohydrolase: folDch (Arad_0930), folDch (Arad_8371), folDch (Arad_8730).
* 5,10-Methenyltetrahydrofolate => 5,10-Methylenetetrahydrofolate. 5,10-Methylenetetrahydrofolate + NADP+ <=> 5,10-Methenyltetrahydrofolate + NADPH (R01220, EC 1.5.1.5). Catalysed by methylenetetrahydrofolate dehydrogenase (NADP+) / methenyltetrahydrofolate cyclohydrolase: folDch.
* 5,10-Methylenetetrahydrofolate => 5-Methyltetrahydrofolate. 5-Methyltetrahydrofolate + NAD+ <=> 5,10-Methylenetetrahydrofolate + NADH + H+ (R07168, EC 1.5.1.54). Catalysed by methylenetetrahydrofolate reductase (NADH): Arad_2828, metF (Arad_3026).
* 3-Oxopropanoate => Acetyl-CoA. 3-Oxopropanoate + CoA + NAD+ <=> Acetyl-CoA + CO2 + NADH + H+ (R00705, EC 1.2.1.18, 1.2.1.27). Catalysed by malonate-semialdehyde dehydrogenase (acetylating) / methylmalonate-semialdehyde dehydrogenase: mmsA (Arad_0974).
* 3-Oxopropanoate => Acetyl-CoA. 3-Oxopropanoate + CoA + NADP+ <=> Acetyl-CoA + CO2 + NADPH + H+ (R00706, EC 1.2.1.18). Catalysed by malonate-semialdehyde dehydrogenase (acetylating) / methylmalonate-semialdehyde dehydrogenase: mmsA.
* Trimethylamine => 2-(Methylthio)ethanesulfonate. Trimethylamine + Coenzyme M <=> 2-(Methylthio)ethanesulfonate + Dimethylamine (R09124, EC 2.1.1.250). Catalysed by trimethylamine---corrinoid protein Co-methyltransferase: Arad_2818, Arad_3336.
* 2-Dehydro-3-deoxy-D-gluconate => 2-Dehydro-3-deoxy-6-phospho-D-gluconate. ATP + 2-Dehydro-3-deoxy-D-gluconate <=> ADP + 2-Dehydro-3-deoxy-6-phospho-D-gluconate (R01541, EC 2.7.1.45). Catalysed by 2-dehydro-3-deoxygluconokinase: kdgK (Arad_3287).
* Oxaloacetate => Phosphoenolpyruvate. ATP + Oxaloacetate <=> ADP + Phosphoenolpyruvate + CO2 (R00341, EC 4.1.1.49). Catalysed by phosphoenolpyruvate carboxykinase (ATP): pckA (Arad_0047).
* D-Ribose 5-phosphate <=> 5-Phospho-alpha-D-ribose 1-diphosphate. ATP + D-Ribose 5-phosphate <=> AMP + 5-Phospho-alpha-D-ribose 1-diphosphate (R01049, EC 2.7.6.1). Catalysed by ribose-phosphate pyrophosphokinase: prsAch (Arad_3185).
* (Z)-But-2-ene-1,2,3-tricarboxylate <=> (2S,3R)-3-Hydroxybutane-1,2,3-tricarboxylate. (2S,3R)-3-Hydroxybutane-1,2,3-tricarboxylate <=> (Z)-But-2-ene-1,2,3-tricarboxylate + H2O (R04425, EC 4.2.1.99). Catalysed by aconitate hydratase A / 2-methylisocitrate dehydratase: acnA.
* Pyruvate => Acetyl-CoA. Pyruvate + CoA + NAD+ <=> Acetyl-CoA + CO2 + NADH + H+ (R00209, EC 1.2.1.104). Catalysed by pyruvate dehydrogenase E1 component subunit alpha: pdhA1 (Arad_2246); pyruvate dehydrogenase E1 component subunit beta: pdhA2 (Arad_2247); dihydrolipoyl dehydrogenase: lpdA; pyruvate dehydrogenase E2 component (dihydrolipoyllysine-residue acetyltransferase): Arad_2249.
* (S)-3-Hydroxybutanoyl-CoA <=> Acetoacetyl-CoA. (S)-3-Hydroxybutanoyl-CoA + NADP+ <=> Acetoacetyl-CoA + NADPH + H+ (R01976, EC 1.1.1.157). Catalysed by 3-hydroxybutyryl-CoA dehydrogenase: hbdA (Arad_4195), hbdA (Arad_8405).
* 2-Oxoglutarate => Succinyl-CoA. 2-Oxoglutarate + CoA + NAD+ <=> Succinyl-CoA + CO2 + NADH + H+ (R08549, EC 1.2.1.105). Catalysed by 2-oxoglutarate dehydrogenase E1 component: sucA; dihydrolipoyl dehydrogenase: lpdA; 2-oxoglutarate dehydrogenase E2 component (dihydrolipoamide succinyltransferase): sucB.
* alpha-D-Glucose 6-phosphate <=> beta-D-Fructose 6-phosphate (R02740, EC 5.3.1.9). Catalysed by glucose-6-phosphate isomerase: pgi.
* L-Serine => Ammonia + Pyruvate. L-Serine <=> Pyruvate + Ammonia (R00220, EC 4.3.1.17, 4.3.1.19). Catalysed by L-serine dehydratase: sdaA (Arad_2497); threonine dehydratase: ilvA (Arad_2061), Arad_3781, Arad_4426.
* Formate => CO2. Formate + NAD+ <=> H+ + CO2 + NADH (R00519, EC 1.17.1.9). Catalysed by formate dehydrogenase major subunit: fdhA (Arad_4285); formate dehydrogenase iron-sulfur subunit: fdsB (Arad_4286); formate dehydrogenase subunit delta: fdsD (Arad_4282); formate dehydrogenase subunit gamma: fdsG (Arad_4287).
* D-Gluconic acid => 6-Phospho-D-gluconate. ATP + D-Gluconic acid <=> ADP + 6-Phospho-D-gluconate (R01737, EC 2.7.1.12). Catalysed by gluconokinase: gntK (Arad_0989).
* Formaldehyde => Formate. S-Formylglutathione + H2O <=> Formate + Glutathione (R00527, EC 3.1.2.12). Catalysed by S-formylglutathione hydrolase: fghA (Arad_2513).
* Formaldehyde => Formate. Formaldehyde + NAD+ + H2O <=> Formate + NADH + H+ (R00604, EC 1.2.1.46). Catalysed by glutathione-independent formaldehyde dehydrogenase: Arad_8050.
* Formaldehyde => Formate. S-(Hydroxymethyl)glutathione + NAD+ <=> S-Formylglutathione + NADH + H+ (R06983, EC 1.1.1.284). Catalysed by S-(hydroxymethyl)glutathione dehydrogenase / alcohol dehydrogenase: Arad_2510.
* D-Glucono-1,5-lactone => D-Gluconic acid. D-Glucono-1,5-lactone + H2O <=> D-Gluconic acid (R01519, EC 3.1.1.17). Catalysed by gluconolactonase: Arad_0839, Arad_12347, Arad_8419, Arad_9676.

[Modules complete in this genome]
* Serine biosynthesis, glycerate-3P => serine (M00020)
* Cysteine biosynthesis, serine => cysteine (M00021)
* Citrate cycle, first carbon oxidation, oxaloacetate => 2-oxoglutarate (M00010)
* Citrate cycle, second carbon oxidation, 2-oxoglutarate => oxaloacetate (M00011)
* Glyoxylate cycle (M00012)
* Glycolysis, core module involving three-carbon compounds (M00002)
* Pentose phosphate pathway (Pentose phosphate cycle) (M00004)
* PRPP biosynthesis, ribose-5P => PRPP (M00005)
* Pentose phosphate pathway, oxidative phase, glucose-6P => ribulose-5P (M00006)
* Pentose phosphate pathway, non-oxidative phase, fructose-6P => ribose-5P (M00007)
* Entner-Doudoroff pathway, glucose-6P => glyceraldehyde-3P + pyruvate (M00008)
* Citrate cycle (TCA cycle, Krebs cycle) (M00009)
* Propanoyl-CoA metabolism, propanoyl-CoA => succinyl-CoA (M00741)
* Glycine cleavage system (M00621)
* Pyruvate oxidation, pyruvate => acetyl-CoA (M00307)
* CAM (Crassulacean acid metabolism), light (M00169)
